Androgen and estrogen synthesis and metabolism in Homo sapiens
Subsystem of mitomodels (opencobra/cobratoolbox), a genome-scale metabolic model of Homo sapiens. It holds 7 reactions and 5 genes.

reaction | equation | compartment | EC | gene rule | PMID
RE1635M: RE1635 | Reduced glutathione + 17beta-estradiol-2,3-quinone ⇌ 2-hydroxy-17beta-estradiol-4-S-glutathione | mitochondrion | 2.5.1.18 | (GSTZ1) or (MGST1) or (GSTK1) | 9705753
RE1815M: RE1815 | Reduced glutathione + estrone-2,3-quinone ⇌ 2-hydroxyestrone-1-S-glutathione | mitochondrion | 2.5.1.18 | (GSTZ1) or (MGST1) or (GSTK1) | 12119004, 9380738
RE1816M: RE1816 | Reduced glutathione + 17beta-estradiol-3,4-quinone ⇌ 4-hydroxy-17beta-estradiol-2-S-glutathione | mitochondrion | 2.5.1.18 | (GSTZ1) or (MGST1) or (GSTK1) | 12119004, 9380738
RE1817M: RE1817 | Reduced glutathione + estrone-3,4-quinone ⇌ 4-hydroxyestrone-2-S-glutathione | mitochondrion | 2.5.1.18 | (GSTZ1) or (MGST1) or (GSTK1) | 12119004, 9380738
RE2318M: RE2318 | Reduced glutathione + 17beta-estradiol-2,3-quinone ⇌ 2-hydroxy-17beta-estradiol-1-S-glutathione | mitochondrion | 2.5.1.18 | (GSTZ1) or (MGST1) or (GSTK1) | 9380738
RE2319M: RE2319 | Reduced glutathione + estrone-2,3-quinone ⇌ 2-hydroxyestrone-4-S-glutathione | mitochondrion | 2.5.1.18 | (GSTZ1) or (MGST1) or (GSTK1) | 9380738
RE3111M: RE3111 | proton + Nicotinamide adenine dinucleotide + Androst-5-ene-3beta,17beta-diol ⇌ Nicotinamide adenine dinucleotide - reduced + 17beta-hydroxy-5alpha-androstan-3-one | mitochondrion | 1.1.1.145 | (HSD3B1) or (HSD3B2) | 10487690, 11134149

Genes: GSTZ1, MGST1, GSTK1, HSD3B1, HSD3B2